JX_bin_39_pep (JianfengLiu1/Biohydrogen_GEMs_iMeta): ATP-driven transport
Organism: an organism or community that the file does not name
10 reactions and 3 genes.
The model file names no subsystems; reactions are grouped by the subsystem or pathway that their identifiers have in BiGG, VMH, KEGG or MetaCyc, so a group may be only a fragment of its pathway.

- L-Arginine [extracellular space] + ATP [cytosol] + H2O [cytosol] -> ADP [cytosol] + L-Arginine [cytosol] + H+ [cytosol] + Phosphate [cytosol]. L-arginine transport via ABC system (EC 3.6.3.21), encoded by JX_bin_39_GM000825 or JX_bin_39_GM000826.
- L-Asparagine [extracellular space] + ATP [cytosol] + H2O [cytosol] -> ADP [cytosol] + L-Asparagine [cytosol] + H+ [cytosol] + Phosphate [cytosol]. L-asparagine transport via ABC system, encoded by JX_bin_39_GM000825 or JX_bin_39_GM000826.
- ATP [cytosol] + Glycine [extracellular space] + H2O [cytosol] -> ADP [cytosol] + Glycine [cytosol] + H+ [cytosol] + Phosphate [cytosol]. Glycine transport via ABC system, encoded by JX_bin_39_GM000825 or JX_bin_39_GM000826.
- ATP [cytosol] + H2O [cytosol] + L-Lysine [extracellular space] -> ADP [cytosol] + H+ [cytosol] + L-Lysine [cytosol] + Phosphate [cytosol]. L-lysine transport via ABC system (EC 3.6.3.21), encoded by JX_bin_39_GM000825 or JX_bin_39_GM000826.
- ATP [cytosol] + H2O [cytosol] + Sodium [extracellular space] -> ADP [cytosol] + H+ [cytosol] + Sodium [cytosol] + Phosphate [cytosol]. NAabc, encoded by JX_bin_39_GM000041.
- ATP [cytosol] + H2O [cytosol] + L-Phenylalanine [extracellular space] -> ADP [cytosol] + H+ [cytosol] + L-Phenylalanine [cytosol] + Phosphate [cytosol]. PHEabc, encoded by JX_bin_39_GM000825 or JX_bin_39_GM000826.
- ATP [cytosol] + H2O [cytosol] + L-Serine [extracellular space] -> ADP [cytosol] + H+ [cytosol] + Phosphate [cytosol] + L-Serine [cytosol]. L-serine transport via ABC system, encoded by JX_bin_39_GM000825 or JX_bin_39_GM000826.
- ATP [cytosol] + H2O [cytosol] + L-Threonine [extracellular space] -> ADP [cytosol] + H+ [cytosol] + Phosphate [cytosol] + L-Threonine [cytosol]. L-threonine transport via ABC system, encoded by JX_bin_39_GM000825 or JX_bin_39_GM000826.
- ATP [cytosol] + H2O [cytosol] + L-Tryptophan [extracellular space] -> ADP [cytosol] + H+ [cytosol] + Phosphate [cytosol] + L-Tryptophan [cytosol]. TRPabc, encoded by JX_bin_39_GM000825 or JX_bin_39_GM000826.
- ATP [cytosol] + H2O [cytosol] + L-Tyrosine [extracellular space] -> ADP [cytosol] + H+ [cytosol] + Phosphate [cytosol] + L-Tyrosine [cytosol]. TYRabc, encoded by JX_bin_39_GM000825 or JX_bin_39_GM000826.

Genes: JX_bin_39_GM000825, JX_bin_39_GM000826, JX_bin_39_GM000041